D-Amino acid metabolism - Nocardioides sp. Arc9.136
KEGG pathway nocr00470
Organism: Nocardioides sp. Arc9.136 (Prokaryotes > Bacteria > Actinomycetota > Nocardioides)
Derived from the reference map by orthology, which does not show that the pathway is active here.
Only part of this genome's gene assignments is listed here.
Class: Metabolism > Metabolism of other amino acids

Reactions
* cis-4-Hydroxy-D-proline => 1-Pyrroline-4-hydroxy-2-carboxylate. cis-4-Hydroxy-D-proline + Oxygen <=> 1-Pyrroline-4-hydroxy-2-carboxylate + Hydrogen peroxide (R04221, EC 1.4.3.3). Catalysed by D-amino-acid oxidase: OSR43_14895.
* D-Arginine => D-Ornithine. D-Arginine + H2O <=> D-Ornithine + Urea (R02458, EC 3.5.3.10). Catalysed by guanidinobutyrase / D-arginase: speB (OSR43_12905).
* D-Ornithine => 5-Amino-2-oxopentanoic acid. D-Ornithine + H2O + Oxygen <=> 5-Amino-2-oxopentanoic acid + Ammonia + Hydrogen peroxide (R02457, EC 1.4.3.3). Catalysed by D-amino-acid oxidase: OSR43_14895.
* D-Arginine => 5-Guanidino-2-oxopentanoate. D-Arginine + H2O + Oxygen <=> 5-Guanidino-2-oxopentanoate + Ammonia + Hydrogen peroxide (R02923, EC 1.4.3.3). Catalysed by D-amino-acid oxidase: OSR43_14895.
* L-Arginine <=> D-Arginine (R00567, EC 5.1.1.10). Catalysed by amino-acid racemase: OSR43_18465, OSR43_19510.
* L-Alanine <=> D-Alanine (R00401, EC 5.1.1.1). Catalysed by alanine racemase: alr (OSR43_16585), alr (OSR43_17520).
* L-Glutamine <=> D-Glutamine (R00579, EC 5.1.1.10). Catalysed by amino-acid racemase: OSR43_18465, OSR43_19510.
* D-Glutamine => D-Glutamate. D-Glutamine + H2O <=> D-Glutamate + Ammonia (R01579, EC 3.5.1.2). Catalysed by phosphoribosylformylglycinamidine synthase subunit PurQ / glutaminase: purQ (OSR43_19265).
* D-Glutamate => UDP-N-acetylmuramoyl-L-alanyl-D-glutamate. ATP + UDP-N-acetylmuramoyl-L-alanine + D-Glutamate <=> ADP + Orthophosphate + UDP-N-acetylmuramoyl-L-alanyl-D-glutamate (R02783, EC 6.3.2.9). Catalysed by UDP-N-acetylmuramoylalanine--D-glutamate ligase: murD (OSR43_08160).
* L-Glutamate <=> D-Glutamate (R00260, EC 5.1.1.3). Catalysed by glutamate racemase: murI (OSR43_05960).
* L-Serine <=> D-Serine (R00589, EC 5.1.1.10). Catalysed by amino-acid racemase: OSR43_18465, OSR43_19510.
* L-Ornithine <=> D-Ornithine (R00672, EC 5.1.1.10). Catalysed by amino-acid racemase: OSR43_18465, OSR43_19510.
* L-Cysteine <=> D-Cysteine (R00903, EC 5.1.1.10). Catalysed by amino-acid racemase: OSR43_18465, OSR43_19510.
* D-Proline => 1-Pyrroline-2-carboxylate. D-Proline + Oxygen <=> 1-Pyrroline-2-carboxylate + Hydrogen peroxide (R02894, EC 1.4.3.3). Catalysed by D-amino-acid oxidase: OSR43_14895.
* LL-2,6-Diaminoheptanedioate <=> meso-2,6-Diaminoheptanedioate (R02735, EC 5.1.1.7). Catalysed by diaminopimelate epimerase: dapF (OSR43_03835).
* meso-2,6-Diaminoheptanedioate => L-Lysine. meso-2,6-Diaminoheptanedioate <=> L-Lysine + CO2 (R00451, EC 4.1.1.20). Catalysed by diaminopimelate decarboxylase: lysA (OSR43_15055).
* L-Lysine <=> D-Lysine (R00460, EC 5.1.1.10). Catalysed by amino-acid racemase: OSR43_18465, OSR43_19510.
